Exchange and demand reactions in Clostridioides difficile 630
Subsystem of 272563.120 (emmamglass/PATHGENN), a genome-scale metabolic model of Clostridioides difficile 630. It holds 43 reactions.

Boundary reactions, extracellular, both ways: Fe2+; Na+; L-Valine; Mg; L-Tyrosine; L-Methionine; Pyridoxol; L-Lysine; HYXN; L-Isoleucine; Riboflavin; Thyminose; L-Arginine; Phosphate; BIOT; L-Cysteine; Ca2+; Folate; L-Tryptophan; Cl-; PAN; Mn2+; Co2+; L-Leucine; L-Histidine; Nicotinamide; K+; L-Alanine; L-Asparagine; L-Aspartate; L-Glutamine; L-Glutamate; Glycine; L-Phenylalanine; L-Proline; L-Serine; L-Threonine; D-Glucose.

Boundary reactions, cytosol, leaves the system: Biomass.

Boundary reactions, cytosol, both ways: Oxalosuccinate; H2CO3; N2; H2S2O3.